Organism: Saccharomyces cerevisiae
Category: Metabolite Pathway / Metabolic

Summary:
The biosynthesis of cardiolipin (CL) begins in the endoplasmic reticulum. Glycerone phosphate interacts with an NADPH resulting in the release of NADP and glycerol 3-phosphate. Glycerol 3-phosphate reacts with glycerol-3-phosphate O-acyltransferase resulting in the release of 1-acyl-sn-glycerol 3-phosphate (lysophosphatidic acid or LysoPA). The resulting compound reacts with an acyl-CoA via lysophosphatidate acyltransferase, resulting in the release of a phosphatidic acid (PA or 1,2-diacyl-sn-glycerol 3-phosphate). Phosphatidic acid is transported to the mitochondrial outer membrane. Once in, it gets transported into the mitochondrial inner membrane. The phosphatidic acid reacts with cytidine triphosphate through a phosphatidate cytidyltransferase resulting in the release of a CDP-diacylglycerol (CDP-DG). The resulting compound reacts with a glycerol 3-phosphate through a CDP-diacylglycerol-glycerol-3-phosphate 3-phosphatidyltransferase resulting in the release of cytidine monophosphate and phosphatidylglycerophosphate (PGP). PGP reacts with phosphatidylglycerophosphatase GEP4 resulting in the release of phosphatidylglycerol (PG). PG reacts with a CDP-DG through a cardiolipin synthase resulting in the release of CL and cytidine monophosphate. Cardiolipin remodelling begins with the removal of an acyl chain to form 1-monolysocardiolipin (1-MLCL) via the lipase Cld1p. This is followed by the enzyme Taz1p transferring an acyl chain from a phospholipid (e.g. phosphatidylcholine) to reform cardiolipin.

Steps:
1. Hydrogen Ion + Glycerone phosphate + NADPH => NADP + Glycerol 3-phosphate
2. (2E)-Hexadecenoyl-CoA + Glycerol 3-phosphate => Coenzyme A + 1-palmitoylglycerol 3-phosphate; catalysed by Glycerol-3-phosphate O-acyltransferase (GPT2, SCT1)
3. Palmityl-CoA + 1-palmitoylglycerol 3-phosphate => Coenzyme A + PA(12:0/14:1(11Z)); catalysed by oleoyl-CoA: lysophosphatidate acyltransferase (LOA1, ALE1, TGL4, SLC1, TGL5)
4. Transport: PA(12:0/14:1(11Z)) [Endoplasmic Reticulum] => PA(12:0/14:1(11Z)) [Mitochondrial Outer Membrane]; transporter: ERMES COMPLEX (MMM1, MDM12, MDM10, MDM34)
5. Transport: PA(12:0/14:1(11Z)) [Mitochondrial Outer Membrane] => PA(12:0/14:1(11Z)) [Inner Membrane]; transporter: Ups1/Mdm35p heterodimer (UPS1, MDM35)
6. PA(12:0/14:1(11Z)) + Cytidine triphosphate + Hydrogen Ion => CDP-DG(12:0/14:1(11Z)) + Pyrophosphate; catalysed by Phosphatidate cytidylyltransferase (CDS1, TAM41); EC 2.7.7.41
7. CDP-DG(12:0/14:1(11Z)) + Glycerol 3-phosphate => Cytidine monophosphate + PGP(16:0/16:0) + Hydrogen Ion; catalysed by CDP-diacylglycerol--glycerol-3-phosphate 3-phosphatidyltransferase (PGS1); EC 2.7.8.5
8. Water + PGP(16:0/16:0) => PG(16:0/16:0) + Phosphate; catalysed by Phosphatidylglycerophosphatase GEP4, mitochondrial (GEP4); EC 3.1.3.27
9. PG(16:0/16:0) + CDP-DG(22:1(9Z)/24:1(11Z)) => Cytidine monophosphate + Hydrogen Ion + CL(12:0/14:1(11Z)/22:1(9Z)/24:1(11Z)); catalysed by Cardiolipin synthase (CMP-forming) (CRD1); EC 2.7.8.41
10. CL(12:0/14:1(11Z)/22:1(9Z)/24:1(11Z)) => CL(12:0/14:1(11Z)/22:1(9Z)/24:1(11Z)) (the change is not specified)
11. CL(12:0/14:1(11Z)/22:1(9Z)/24:1(11Z)) => 1-MLCL(0:0/16:0/16:0/16:0); catalysed by lipase Cldp1 (CENPK1137D_3078)
12. 1-MLCL(0:0/16:0/16:0/16:0) => 2-MLCL(16:0/16:0/16:0/0:0)
13. 2-MLCL(16:0/16:0/16:0/0:0) => 2-MLCL(16:0/16:0/16:0/0:0) (the change is not specified)
14. 2-MLCL(16:0/16:0/16:0/0:0) => CL(12:0/14:1(11Z)/22:1(9Z)/24:1(11Z)); catalysed by transacylase Taz1p (CENPK1137D_1833)

Proteins:
Glycerol-3-phosphate O-acyltransferase 2 (GPT2, P36148); Glycerol-3-phosphate O-acyltransferase 1 (SCT1, P32784); acyl-CoA:lyso-phospholipid acyltransferase (ALE1, Q08548); Probable 1-acyl-sn-glycerol-3-phosphate acyltransferase (SLC1, P33333); Lipase 4 (TGL4, P36165); Lysophosphatidic acid:oleoyl-CoA acyltransferase 1 (LOA1, Q06508); Lipase 5 (TGL5, Q12043); CDP-diacylglycerol--glycerol-3-phosphate 3-phosphatidyltransferase (PGS1, P25578); Phosphatidate cytidylyltransferase, mitochondrial (TAM41, P53230); Phosphatidylglycerophosphatase GEP4, mitochondrial (GEP4, P38812); Protein UPS1, mitochondrial (UPS1, Q05776); Mitochondrial distribution and morphology protein 34 (MDM34, P53083); Phosphatidate cytidylyltransferase (CDS1, P38221); Mitochondrial distribution and morphology protein 35 (MDM35, O60200); Maintenance of mitochondrial morphology protein 1 (MMM1, P41800); Mitochondrial distribution and morphology protein 10 (MDM10, P18409); Mitochondrial distribution and morphology protein 12 (MDM12, Q92328); Cardiolipin synthase (CMP-forming) (CRD1, Q07560); lipase Cldp1 (CENPK1137D_3078, N1P9W4); transacylase Taz1p (CENPK1137D_1833, N1NWI7)

Metabolites:
(2E)-Hexadecenoyl-CoA; 1-MLCL(0:0/16:0/16:0/16:0); 1-palmitoylglycerol 3-phosphate; 2-MLCL(16:0/16:0/16:0/0:0); CDP-DG(12:0/14:1(11Z)); CDP-DG(22:1(9Z)/24:1(11Z)); CL(12:0/14:1(11Z)/22:1(9Z)/24:1(11Z)); Coenzyme A; Cytidine monophosphate; Cytidine triphosphate; Glycerol 3-phosphate; Glycerone phosphate; Hydrogen Ion; NADP; NADPH; PA(12:0/14:1(11Z)); PG(16:0/16:0); PGP(16:0/16:0); Palmityl-CoA; Phosphate; Pyrophosphate; Water

References:
PMID 8196651, PMID 7961476, PMID 15210723, PMID 7476212, PMID 8789261, PMID 9169874, PMID 11544256, PMID 8196765, PMID 24374639, PMID 7608137, PMID 1332308, PMID 8972579, PMID 8203164

Pathway: Cardiolipin Biosynthesis CL(12:0/14:1(11Z)/22:1(9Z)/24:1(11Z)) (SMP0005776, PW006574)